Cardiolipin Biosynthesis CL(16:0/16:0/18:1(11Z)/22:5(4Z,7Z,10Z,13Z,16Z)) (SMP0092462, PW093483)

Organism: Rattus norvegicus
Category: Metabolic

Steps
1. NADH + Dihydroxyacetone phosphate + Hydrogen Ion => NAD + Glycerol 3-phosphate; enzyme: Glycerol-3-phosphate dehydrogenase [NAD(+)], cytoplasmic (Gpd1l)
2. Palmityl-CoA + Glycerol 3-phosphate => Coenzyme A + LPA(16:0/0:0); enzyme: Glycerol-3-phosphate acyltransferase 2, mitochondrial (Gpat2)
3. Palmityl-CoA + LPA(16:0/0:0) => Coenzyme A + PA(16:0/16:0); enzyme: 1-acylglycerol-3-phosphate O-acyltransferase 1
4. Transport: PA(16:0/16:0) [Mitochondrial Outer Membrane] => PA(16:0/16:0) [Mitochondrial Inner Membrane]
5. Cytidine triphosphate + PA(16:0/16:0) => Pyrophosphate + CDP-DG(16:0/16:0); enzyme: Phosphatidate cytidylyltransferase (Cds2); EC 2.7.7.41
6. Glycerol 3-phosphate + CDP-DG(16:0/16:0) => Cytidine monophosphate + PGP(16:0/16:0); enzyme: CDP-diacylglycerol--glycerol-3-phosphate 3-phosphatidyltransferase (Pgs1); EC 2.7.8.5
7. Water + PGP(16:0/16:0) => PG(16:0/16:0) + Phosphate; enzyme: Phosphatidylglycerophosphatase and protein-tyrosine phosphatase 1 (Ptpmt1)
8. PG(16:0/16:0) + CDP-DG(18:1(11Z)/22:5(4Z,7Z,10Z,13Z,16Z)) => Cytidine monophosphate + CL(16:0/16:0/18:1(11Z)/22:5(4Z,7Z,10Z,13Z,16Z)); enzyme: Cardiolipin synthase (CMP-forming) (Crls1)

Linked pathways
Glycolysis via Dihydroxyacetone phosphate

Proteins
Phosphatidate cytidylyltransferase (Cds2, G3V8W2); Phosphatidylglycerophosphatase and protein-tyrosine phosphatase 1 (Ptpmt1, G3V7B6); CDP-diacylglycerol--glycerol-3-phosphate 3-phosphatidyltransferase (Pgs1, D4A5W8); Cardiolipin synthase (CMP-forming) (Crls1, Q5U2V5); Glycerol-3-phosphate dehydrogenase [NAD(+)] (Gpd1l, D3ZAP9); Glycerol-3-phosphate acyltransferase 2, mitochondrial (Gpat2, D3ZI76); 1-acylglycerol-3-phosphate O-acyltransferase 1

Metabolites
CDP-DG(16:0/16:0); CDP-DG(18:1(11Z)/22:5(4Z,7Z,10Z,13Z,16Z)); CL(16:0/16:0/18:1(11Z)/22:5(4Z,7Z,10Z,13Z,16Z)); Coenzyme A; Cytidine monophosphate; Cytidine triphosphate; Dihydroxyacetone phosphate; Glycerol 3-phosphate; Hydrogen Ion; LPA(16:0/0:0); NAD; NADH; PA(16:0/16:0); PG(16:0/16:0); PGP(16:0/16:0); Palmityl-CoA; Phosphate; Pyrophosphate; Water

Description
Cardiolipin (CL) is an important component of the inner mitochondrial membrane where it constitutes about 20% of the total lipid composition. It is essential for the optimal function of numerous enzymes that are involved in mitochondrial energy metabolism (Wikipedia). Cardiolipin biosynthesis occurs mainly in the mitochondria, but there also exists an alternative synthesis route for CDP-diacylglycerol that takes place in the endoplasmic reticulum. This second route may supplement this pathway. All membrane-localized enzymes are coloured dark green in the image. First, dihydroxyacetone phosphate (or glycerone phosphate) from glycolysis is used by the cytosolic enzyme glycerol-3-phosphate dehydrogenase [NAD(+)] to synthesize sn-glycerol 3-phosphate. Second, the mitochondrial outer membrane enzyme glycerol-3-phosphate acyltransferase esterifies an acyl-group to the sn-1 position of sn-glycerol 3-phosphate to form 1-acyl-sn-glycerol 3-phosphate (lysophosphatidic acid or LPA). Third, the enzyme 1-acyl-sn-glycerol-3-phosphate acyltransferase converts LPA into phosphatidic acid (PA or 1,2-diacyl-sn-glycerol 3-phosphate) by esterifying an acyl-group to the sn-2 position of the glycerol backbone. PA is then transferred to the inner mitochondrial membrane to continue cardiolipin synthesis. Fourth, magnesium-dependent phosphatidate cytidylyltransferase catalyzes the conversion of PA into CDP-diacylglycerol. Fifth, CDP-diacylglycerol--glycerol-3-phosphate 3-phosphatidyltransferase synthesizes phosphatidylglycerophosphate (PGP). Sixth, phosphatidylglycerophosphatase and protein-tyrosine phosphatase dephosphorylates PGP to form phosphatidylglycerol (PG). Last, cardiolipin synthase catalyzes the synthesis of cardiolipin by transferring a phosphatidyl group from a second CDP-diacylglycerol to PG. It requires a divalent metal cation cofactor.